Oxidative Phosphorylation in an organism or community that the file does not name
Subsystem of 17_03182016 (cdanielmachado/kefir_paper), a genome-scale metabolic model of an organism or community that the file does not name. It holds 10 reactions and 8 genes.
The model file names no subsystems; reactions are grouped by the subsystem or pathway that their identifiers have in BiGG, VMH, KEGG or MetaCyc, so a group may be only a fragment of its pathway.

1. ATP synthase (four protons for one ATP) (periplasm), EC 3.6.3.14
   ADP [cytosol] + 4 H+ [periplasm] + Phosphate [cytosol] ⇌ ATP [cytosol] + H2O [cytosol] + 3 H+ [cytosol]
   MetaNetX MNXR96136

2. Calcium transport via ABC system, EC 3.6.3.8
   ATP [cytosol] + Calcium [extracellular space] + H2O [cytosol] → ADP [cytosol] + Calcium [cytosol] + H+ [cytosol] + Phosphate [cytosol]
   Genes: PROKKA_01507 or PROKKA_02447
   Rhea 18105, 18106; MetaNetX MNXR96434

3. Cytochrome oxidase bo3 (ubiquinol-8: 4 protons) (periplasm)
   4 H+ [cytosol] + 0.5 O2 [cytosol] + Ubiquinol-8 [cytosol] → H2O [cytosol] + 4 H+ [periplasm] + Ubiquinone-8 [cytosol]
   MetaNetX MNXR97036

4. Formate dehydrogenase (quinone-8) (periplasm)
   Formate [periplasm] + 2 H+ [cytosol] + Ubiquinone-8 [cytosol] → CO2 [periplasm] + H+ [periplasm] + Ubiquinol-8 [cytosol]
   Rhea 29075, 29076; MetaNetX MNXR99478

5. D-lactate dehydrogenase
   D-Lactate + Ubiquinone-8 → Pyruvate + Ubiquinol-8  (cytosol)
   Genes: PROKKA_02580
   Rhea 29079, 29080; MetaNetX MNXR101039

6. L-Lactate dehydrogenase (ubiquinone), EC 1.1.2.3
   L-Lactate + Ubiquinone-8 → Pyruvate + Ubiquinol-8  (cytosol)
   Genes: PROKKA_02285 and PROKKA_02286
   MetaNetX MNXR101273

7. Tetrathionate Dehydrogenase Demethylmenaquinol 8 periplasm
   2-Demethylmenaquinol 8 [cytosol] + Tetrathionate [periplasm] → 2-Demethylmenaquinone 8 [cytosol] + 2 H+ [periplasm] + 2 Thiosulfate [periplasm]
   MetaNetX MNXR104780

8. Thioredoxin reductase (NADPH), EC 1.6.4.5, 1.8.1.9
   H+ + NADPH + Oxidized thioredoxin → NADP+ + Reduced thioredoxin  (cytosol)
   Genes: PROKKA_00993 or PROKKA_01299 or PROKKA_01302
   KEGG R02016; MetaNetX MNXR104766

9. L-Lactate dehydrogenase (menaquinone), EC 1.1.2.3
   L-Lactate + Menaquinone 8 → Menaquinol 8 + Pyruvate  (cytosol)
   Genes: PROKKA_02285 and PROKKA_02286
   MetaNetX MNXR101275

10. Quinol monooxygenase (menaquinol 8)
   Menaquinol 8 + 2 O2 → 2 H+ + Menaquinone 8 + 2 Superoxide anion  (cytosol)
   Rhea 29183, 29184; MetaNetX MNXR103393